Cardiolipin Biosynthesis CL(a-13:0/a-15:0/17:0/18:2(9Z,11Z)) (SMP0359448)

Organism: Homo sapiens
Category: Metabolite Pathway / Metabolic

Description
Cardiolipin (CL) is an important component of the inner mitochondrial membrane where it constitutes about 20% of the total lipid composition. It is essential for the optimal function of numerous enzymes that are involved in mitochondrial energy metabolism (Wikipedia). Cardiolipin biosynthesis occurs mainly in the mitochondria, but there also exists an alternative synthesis route for CDP-diacylglycerol that takes place in the endoplasmic reticulum. This second route may supplement this pathway. All membrane-localized enzymes are coloured dark green in the image. First, dihydroxyacetone phosphate (or glycerone phosphate) from glycolysis is used by the cytosolic enzyme glycerol-3-phosphate dehydrogenase [NAD(+)] to synthesize sn-glycerol 3-phosphate. Second, the mitochondrial outer membrane enzyme glycerol-3-phosphate acyltransferase esterifies an acyl-group to the sn-1 position of sn-glycerol 3-phosphate to form 1-acyl-sn-glycerol 3-phosphate (lysophosphatidic acid or LPA). Third, the enzyme 1-acyl-sn-glycerol-3-phosphate acyltransferase converts LPA into phosphatidic acid (PA or 1,2-diacyl-sn-glycerol 3-phosphate) by esterifying an acyl-group to the sn-2 position of the glycerol backbone. PA is then transferred to the inner mitochondrial membrane to continue cardiolipin synthesis. Fourth, magnesium-dependent phosphatidate cytidylyltransferase catalyzes the conversion of PA into CDP-diacylglycerol. Fifth, CDP-diacylglycerol--glycerol-3-phosphate 3-phosphatidyltransferase synthesizes phosphatidylglycerophosphate (PGP). Sixth, phosphatidylglycerophosphatase and protein-tyrosine phosphatase dephosphorylates PGP to form phosphatidylglycerol (PG). Last, cardiolipin synthase catalyzes the synthesis of cardiolipin by transferring a phosphatidyl group from a second CDP-diacylglycerol to PG. It requires a divalent metal cation cofactor.

Reactions among these elements
1. Dihydroxyacetone phosphate + NADH => Glycerol 3-phosphate + NAD; enzyme: Glycerol-3-phosphate dehydrogenase [NAD(+)], cytoplasmic (GPD1)
2. Anteisotridecanoyl-CoA + Glycerol 3-phosphate => Coenzyme A + LysoPA(a-13:0/0:0); enzyme: Glycerol-3-phosphate acyltransferase (GPAM)
3. LysoPA(a-13:0/0:0) + Anteisopentadecanoyl-CoA => PA(a-13:0/a-15:0) + Coenzyme A; enzyme: 1-Acyl-sn-glycerol-3-phosphate acyltransferase epsilon (AGPAT5)
4. Cytidine triphosphate + PA(a-13:0/a-15:0) => Pyrophosphate + CDP-DG(a-13:0/a-15:0); enzyme: Phosphatidate cytidylyltransferase 2 (CDS2)
5. CDP-DG(a-13:0/a-15:0) + Glycerol 3-phosphate => PGP(a-13:0/a-15:0) + Cytidine monophosphate; enzyme: CDP-diacylglycerol--glycerol-3-phosphate 3-phosphatidyltransferase, mitochondrial (PGS1)

Proteins
Glycerol-3-phosphate dehydrogenase [NAD(+)], cytoplasmic (GPD1, P21695); 1-Acyl-sn-glycerol-3-phosphate acyltransferase epsilon (AGPAT5, Q9NUQ2); Phosphatidate cytidylyltransferase 2 (CDS2, O95674); CDP-diacylglycerol--glycerol-3-phosphate 3-phosphatidyltransferase, mitochondrial (PGS1, Q32NB8); Phosphatidylglycerophosphatase and protein-tyrosine phosphatase 1 (PTPMT1, Q8WUK0); Cardiolipin synthase (CRLS1, Q9UJA2); Glycerol-3-phosphate acyltransferase

Genes in the diagram
GPAM

Metabolites
Anteisopentadecanoyl-CoA; Anteisotridecanoyl-CoA; CDP-DG(a-13:0/a-15:0); Coenzyme A; Cytidine monophosphate; Cytidine triphosphate; Dihydroxyacetone phosphate; Glycerol 3-phosphate; Hydrogen Ion; LysoPA(a-13:0/0:0); NAD; NADH; PA(a-13:0/a-15:0); PG(16:0/16:0); PGP(a-13:0/a-15:0); Phosphate; Pyrophosphate; Water

References
PMID 16678169, PMID 21173190, PMID 22409430, PMID 18238778, PMID 16460752, PMID 24549054, PMID 7772607, PMID 14702039, PMID 17974005